UBIQUINONE AND OTHER TERPENOID-QUINONE SYNTHESIS in an organism or community that the file does not name
Subsystem of Reduced_model_CF_ZeLa_P4_Bio146 (LewisLabUCSD/iCHO3K), a genome-scale metabolic model of an organism or community that the file does not name. It holds 19 reactions and 7 genes.

reaction | equation | compartment | EC | gene rule | PMID
Sulfide:quinone oxidoreductase, mitochondrial | 2 H+ + ubiquinone-10 + reduced glutathione + hydrosulfide => ubiquinol-10 + s-sulfanylglutathione | mitochondrion | - | Sqor | -
Sulfide:quinone oxidoreductase, mitochondrial | ubiquinone-10 + hydrosulfide + hydrogen cyanide => ubiquinol-10 + thiocyanate | mitochondrion | - | Sqor | -
3,4 Hydroxyphenyl lactate formation | H+ + NADH + 3-(4-hydroxyphenyl)pyruvate => NAD+ + 3 4 hydroxyphenyl lactate c9h9o4 | mitochondrion | 1.1.1.222, 1.1.1.237 | Mdh2 | -
4-hydroxycinnamate formation | 3 4 hydroxyphenyl lactate c9h9o4 => h2o + 4-Coumarate | mitochondrion | 4.2.1.- | - | -
p-coumaroyl-CoA formation | CoA + atp c10h12n5o13p3 + 4-Coumarate => amp c10h12n5o7p + diphosphate + p coumaroyl coa c30h38n7o18p3s1 | mitochondrion | 6.2.1.12 | - | -
4-hydroxybenzoyl-CoA formation | h2o + CoA + NAD+ + p coumaroyl coa c30h38n7o18p3s1 => acetyl-coa + H+ + NADH + 4 hydroxybenoyl coa c28h36n7o18p3s | mitochondrion | - | - | -
4-hydroxybenzoate formation | h2o + 4 hydroxybenoyl coa c28h36n7o18p3s => CoA + H+ + 4-hydroxybenzoate | mitochondrion | 3.1.2.23 | - | -
Hydroxybenzoate Decaprenyltransferase | all trans decaprenyl diphosphate + 4-hydroxybenzoate => diphosphate + 3-decaprenyl-4-hydroxybenzoate | mitochondrion | 2.5.1.39 | Coq2 | -
Hydroxylation of 3-Decaprenyl-4-hydroxybenzoate (NADPH) | H+ + o2 + NADPH + 3-decaprenyl-4-hydroxybenzoate => h2o + NADP+ + 3-decaprenyl-4,5-dihdydroxybenzoate | mitochondrion | - | Coq6 | -
dihydroxydecaprenylbenzoate methyltransferase | s-adenosyl-l-methionine + 3-decaprenyl-4,5-dihdydroxybenzoate => H+ + s-adenosyl-l-homocysteine + 3-decaprenyl-4-hydroxy-5-methoxybenzoate | mitochondrion | - | Coq3 | -
3-Decaprenyl-4-hydroxy-5-methoxybenzoate decarboxylation | H+ + 3-decaprenyl-4-hydroxy-5-methoxybenzoate => co2 + 2-decaprenyl-6-methoxyphenol | mitochondrion | 4.1.1 | - | -
Ubiquinone biosynthesis monooxgenase COQ6 | o2 + 2-decaprenyl-6-methoxyphenol => h2o + 2-decaprenyl-6-methoxy-1,4-benzoquinone | mitochondrion | - | Coq6 | -
Ubiquinone biosynthesis methyltransferase COQ5 | s-adenosyl-l-methionine + 2-decaprenyl-6-methoxy-1,4-benzoquinone => H+ + s-adenosyl-l-homocysteine + 2-decaprenyl-3-methyl-6-methoxy-1,4-benzoquinone | mitochondrion | - | Coq5 | -
Ubiquinone biosynthesis COQ7 | H+ + o2 + NADPH + 2-decaprenyl-3-methyl-6-methoxy-1,4-benzoquinone => h2o + NADP+ + 2-decaprenyl-3-methyl-5-hydroxy-6-methoxy-1,4-benzoquinone | mitochondrion | - | Coq7 | -
methyltransferase COQ3 | s-adenosyl-l-methionine + 2-decaprenyl-3-methyl-5-hydroxy-6-methoxy-1,4-benzoquinone => H+ + ubiquinone-10 + s-adenosyl-l-homocysteine | mitochondrion | - | Coq3 | -
HMR 6907 | 3 H+ + o2 + NADPH + 2-decaprenyl-6-methoxyphenol => h2o + NADP+ + 2-methoxy-6-all trans-decaprenyl-2-methoxy-1,4-benzoquinol | mitochondrion | - | Coq6 | -
2-Methoxy-6-Polyprenyl-1, 4-Benzoquinol Methylase | s-adenosyl-l-methionine + 2-methoxy-6-all trans-decaprenyl-2-methoxy-1,4-benzoquinol => H+ + s-adenosyl-l-homocysteine + 6-methoxy-3-methyl-2-all-trans-decaprenyl-1,4-benzoquinol | mitochondrion | - | Coq5 | -
HMR 6909 | H+ + o2 + NADPH + 6-methoxy-3-methyl-2-all-trans-decaprenyl-1,4-benzoquinol => h2o + NADP+ + 3-demethylubiquinol-10 | mitochondrion | - | Coq7 | -
3-Demethylubiquinol 3-O-Methyltransferase | s-adenosyl-l-methionine + 3-demethylubiquinol-10 => 3 H+ + ubiquinol-10 + s-adenosyl-l-homocysteine | mitochondrion | - | Coq3 | -